Organism: Bos taurus
Category: Metabolic
Propagated by homology from PW040192

## Summary
A triglyceride (TG, triacylglycerol, TAG, or triacylglyceride) is an ester derived from glycerol and three fatty acids. Triglycerides are the main constituents of body fat in humans and other animals, as well as vegetable fat. They are also present in the blood to enable the bidirectional transference of adipose fat and blood glucose from the liver, and are a major component of human skin oils. (Wikipedia) De novo biosynthesis of triglycerides is also known as the phosphatidic acid pathway, and it is mainly associated with the liver and adipose tissue. All membrane-localized enzymes are coloured dark green in the image. First, dihydroxyacetone phosphate (or glycerone phosphate) from glycolysis is used by the cytosolic enzyme glycerol-3-phosphate dehydrogenase [NAD(+)] to synthesize sn-glycerol 3-phosphate. Second, the mitochondrial outer membrane enzyme glycerol-3-phosphate acyltransferase esterifies an acyl-group to the sn-1 position of sn-glycerol 3-phosphate to form 1-acyl-sn-glycerol 3-phosphate (lysophosphatidic acid or LPA). The next three steps are localized to the endoplasmic reticulum membrane. The enzyme 1-acyl-sn-glycerol-3-phosphate acyltransferase converts LPA into phosphatidic acid (1,2-diacyl-sn-glycerol 3-phosphate) by esterifying an acyl-group to the sn-2 position of the glycerol backbone. Next, magnesium-dependent phosphatidate phosphatase catalyzes the conversion of phosphatidic acid into diacylglycerol. Last, the enzyme diacylglycerol O-acyltransferase synthesizes triacylglycerol from diacylglycerol and a fatty acyl-CoA.

## Reactions among these elements
1. Dihydroxyacetone phosphate + NADH => Glycerol 3-phosphate + NAD; catalyst: Glycerol-3-phosphate dehydrogenase [NAD(+)], cytoplasmic (GPD1)
2. Anteisopentacosanoyl-CoA + Glycerol 3-phosphate => Coenzyme A + LysoPA(a-25:0/0:0); catalyst: Glycerol-3-phosphate acyltransferase (GNPAT)
3. LysoPA(a-25:0/0:0) + Isotridecanoyl-CoA => Coenzyme A + PA(a-25:0/i-13:0); catalyst: 1-Acyl-sn-glycerol-3-phosphate acyltransferase (AGPAT1)
4. PA(a-25:0/i-13:0) + Water => DG(a-25:0/i-13:0/0:0) + Phosphate; catalyst: Phosphatidate phosphatase
5. DG(a-25:0/i-13:0/0:0) + Lauroyl-CoA => TG(a-25:0/i-13:0/12:0) + Coenzyme A; catalyst: Diacylglycerol O-acyltransferase

## Proteins
Glycerol-3-phosphate dehydrogenase [NAD(+)], cytoplasmic (GPD1, Q5EA88)

## Metabolites
Anteisopentacosanoyl-CoA; Coenzyme A; DG(a-25:0/i-13:0/0:0); Dihydroxyacetone phosphate; Glycerol 3-phosphate; Hydrogen Ion; Isotridecanoyl-CoA; Lauroyl-CoA; LysoPA(a-25:0/0:0); NAD; NADH; PA(a-25:0/i-13:0); Phosphate; TG(a-25:0/i-13:0/12:0); Water

Pathway: De Novo Triacylglycerol Biosynthesis TG(a-25:0/i-13:0/12:0) (PW165026)